EMBL GEMs Terrisporobacter glycolicus ATCC 14880 DSM 1288: NAD Metabolism
Organism: Terrisporobacter glycolicus ATCC 14880 DSM 1288
3 reactions and 3 genes.
The model file names no subsystems; reactions are grouped by the subsystem or pathway that their identifiers have in BiGG, VMH, KEGG or MetaCyc, so a group may be only a fragment of its pathway.

reaction | equation | compartment | EC | gene rule | PMID
Nicotinate-mononucleotide adenylyltransferase | ATP + Deamino-NAD+ + L-Glutamine + H2O => AMP + L-Glutamate + H+ + NAD+ + Diphosphate | cytosol | 6.3.5.1 | WP_018592118.1 | -
Nicotinamide ribonucleotide phosphohydrolase | H2O + NMN => Phosphate + N Ribosylnicotinamide C11H15N2O5 | cytosol | 3.1.3.5 | WP_018589374.1 | -
Purine nucleoside phosphorylase | Phosphate + N Ribosylnicotinamide C11H15N2O5 <=> H+ + Nicotinamide + Alpha-D-Ribose 1-phosphate | cytosol | 2.4.2.1 | WP_026254992.1 | -

Genes: WP_018592118.1, WP_018589374.1, WP_026254992.1